# De Novo Triacylglycerol Biosynthesis TG(i-20:0/a-13:0/22:0) (PW165686)

Organism: Bos taurus
Category: Metabolic
Propagated by homology from PW041129

## Reactions among these elements
1. Dihydroxyacetone phosphate + NADH => Glycerol 3-phosphate + NAD; catalysed by Glycerol-3-phosphate dehydrogenase [NAD(+)], cytoplasmic (GPD1)
2. Isoeicosanoyl-CoA + Glycerol 3-phosphate => Coenzyme A + LysoPA(i-20:0/0:0); catalysed by Glycerol-3-phosphate acyltransferase (GNPAT)
3. LysoPA(i-20:0/0:0) + Anteisotridecanoyl-CoA => Coenzyme A + PA(i-20:0/a-13:0); catalysed by 1-Acyl-sn-glycerol-3-phosphate acyltransferase (AGPAT1)
4. PA(i-20:0/a-13:0) + Water => DG(i-20:0/a-13:0/0:0) + Phosphate; catalysed by Phosphatidate phosphatase
5. DG(i-20:0/a-13:0/0:0) + Docosanoyl-CoA => TG(i-20:0/a-13:0/22:0) + Coenzyme A; catalysed by Diacylglycerol O-acyltransferase

## Proteins
Glycerol-3-phosphate dehydrogenase [NAD(+)], cytoplasmic (GPD1, Q5EA88)

## Metabolites
Anteisotridecanoyl-CoA; Coenzyme A; DG(i-20:0/a-13:0/0:0); Dihydroxyacetone phosphate; Docosanoyl-CoA; Glycerol 3-phosphate; Hydrogen Ion; Isoeicosanoyl-CoA; LysoPA(i-20:0/0:0); NAD; NADH; PA(i-20:0/a-13:0); Phosphate; TG(i-20:0/a-13:0/22:0); Water

## Description
A triglyceride (TG, triacylglycerol, TAG, or triacylglyceride) is an ester derived from glycerol and three fatty acids. Triglycerides are the main constituents of body fat in humans and other animals, as well as vegetable fat. They are also present in the blood to enable the bidirectional transference of adipose fat and blood glucose from the liver, and are a major component of human skin oils. (Wikipedia) De novo biosynthesis of triglycerides is also known as the phosphatidic acid pathway, and it is mainly associated with the liver and adipose tissue. All membrane-localized enzymes are coloured dark green in the image. First, dihydroxyacetone phosphate (or glycerone phosphate) from glycolysis is used by the cytosolic enzyme glycerol-3-phosphate dehydrogenase [NAD(+)] to synthesize sn-glycerol 3-phosphate. Second, the mitochondrial outer membrane enzyme glycerol-3-phosphate acyltransferase esterifies an acyl-group to the sn-1 position of sn-glycerol 3-phosphate to form 1-acyl-sn-glycerol 3-phosphate (lysophosphatidic acid or LPA). The next three steps are localized to the endoplasmic reticulum membrane. The enzyme 1-acyl-sn-glycerol-3-phosphate acyltransferase converts LPA into phosphatidic acid (1,2-diacyl-sn-glycerol 3-phosphate) by esterifying an acyl-group to the sn-2 position of the glycerol backbone. Next, magnesium-dependent phosphatidate phosphatase catalyzes the conversion of phosphatidic acid into diacylglycerol. Last, the enzyme diacylglycerol O-acyltransferase synthesizes triacylglycerol from diacylglycerol and a fatty acyl-CoA.